Ether lipid metabolism in Helicobacter cinaedi CCUG 18818 = ATCC BAA-847
Subsystem of 1206745.3 (emmamglass/PATHGENN), a genome-scale metabolic model of Helicobacter cinaedi CCUG 18818 = ATCC BAA-847. It holds 3 reactions and 4 genes.
The model file names no subsystems; reactions are grouped by the subsystem or pathway that their identifiers have in BiGG, VMH, KEGG or MetaCyc, so a group may be only a fragment of its pathway.
The model names genes by KEGG entries, such as hbl:XJ32_07440. These are probably homologs, not this organism's own genes.

1. Plasmanylcholine 2-acylhydrolase (rxn07264_c), EC 3.1.1.4
   1-Radyl-2-acyl-sn-glycero-3-phosphocholine + H2O <-> 1-Alkyl-sn-glycero-3-phosphocholine + Carboxylic acid + H+  (cytosol)
   Genes: hbl:XJ32_07440 or hcp:HCN_1709

2. Plasmenylethanolamine 2-acylhydrolase (rxn07256_c), EC 3.1.1.4
   Plasmenylethanolamine + H2O <-> 1-Alkenylglycerophosphoethanolamine + Carboxylic acid + H+  (cytosol)
   Genes: hbl:XJ32_07440 or hcp:HCN_1709

3. R07385 (rxn33140_c), EC 3.1.4.4
   H2O + Plasmenylethanolamine <-> Aminoethanol + 2-Acyl-1-(1-alkenyl)-sn-glycero-3-phosphate + H+  (cytosol)
   Genes: fsi:Flexsi_0525 or hmr:Hipma_0927

Genes: hbl:XJ32_07440, hcp:HCN_1709, fsi:Flexsi_0525, hmr:Hipma_0927